TCA cycle VI (Helicobacter) in an organism or community that the file does not name
Subsystem of output_orthofinder_from_CFT073 (PaulineGHG/aucomana), a genome-scale metabolic model of an organism or community that the file does not name. It holds 7 reactions and 12 genes.

reaction | equation | compartment | EC | gene rule | PMID
Fumarate hydratase class II | (S)-malate ⇌ H2O + fumarate | cytosol | - | (EC042_1780) or (EC042_4487) or (EC042_1779) | -
Fumarate reductase 13 kDa hydrophobic protein | a menaquinol + fumarate ⇌ a menaquinone + succinate | cytosol | - | (EC042_4627) or (EC042_4629) or (EC042_4630) or (EC042_4628) | -
Malate:quinone oxidoreductase | (S)-malate + a menaquinone → oxaloacetate + a menaquinol | cytosol | - | EC042_2451 | -
Citrate synthase | acetyl-CoA + H2O + oxaloacetate → citrate + CoA + H+ | cytosol | - | EC042_0737 | -
Aconitate hydratase 2 | citrate ⇌ cis-aconitate + H2O | cytosol | - | (EC042_1401) or (EC042_0117) | -
cis-aconitate hydratase | cis-aconitate + H2O ⇌ D-threo-isocitrate | cytosol | - | (EC042_1401) or (EC042_0117) | -
Isocitrate dehydrogenase (NADP) | D-threo-isocitrate + NADP+ ⇌ 2-oxoglutarate + CO2 + NADPH | cytosol | - | EC042_1207 | -